1232428.0 (lanl/friendlyNets): One carbon pool by folate
Organism: Megasphaera massiliensis
9 reactions and 7 genes.
The model file names no subsystems; reactions are grouped by the subsystem or pathway that their identifiers have in BiGG, VMH, KEGG or MetaCyc, so a group may be only a fragment of its pathway.

reaction | equation | compartment | EC | gene rule | PMID
rxn00910_c0: 5-methyltetrahydrofolate:NADP+ oxidoreductase | 5-Methyltetrahydrofolate + NADP ⇌ 5-10-Methylenetetrahydrofolate + NADPH + H+ | cytosol | 1.5.1.20 | UBS54677.1 | -
rxn00907_c0: 5,10-methylenetetrahydrofolate:NADP+ oxidoreductase | NADP + 5-10-Methylenetetrahydrofolate ⇌ 5-10-Methenyltetrahydrofolate + NADPH | cytosol | 1.5.1.5 | UBS54497.1 | -
rxn01211_c0: 5,10-Methenyltetrahydrofolate 5-hydrolase(decyclizing) | H2O + 5-10-Methenyltetrahydrofolate ⇌ H+ + 10-Formyltetrahydrofolate | cytosol | 3.5.4.9 | UBS54497.1 | -
rxn01654_c0: 5-Formiminotetrahydrofolate ammonia-lyase (cyclizing) | NH3 + 5-10-Methenyltetrahydrofolate → 5-Formiminotetrahydrofolate + 2 H+ | cytosol | 4.3.1.4 | UBS53934.1 | -
rxn03005_c0: rxn03005 | N-Formyl-GAR + 2 H+ + Tetrahydrofolate ⇌ GAR + H2O + 5-10-Methenyltetrahydrofolate | cytosol | 2.1.2.2 | UBS54060.1 | -
rxn01653_c0: 5-Formyltetrahydrofolate cyclo-ligase (ADP-forming) | 5-Formyltetrahydrofolate + ATP → ADP + Phosphate + 5-10-Methenyltetrahydrofolate | cytosol | 6.3.3.2 | UBS53361.1 | -
rxn00690_c0: Formate:tetrahydrofolate ligase (ADP-forming) | Tetrahydrofolate + ATP + Formate → ADP + Phosphate + 10-Formyltetrahydrofolate | cytosol | 6.3.4.3 | UBS53935.1 | -
rxn00686_c0: 5,6,7,8-Tetrahydrofolate:NADP+ oxidoreductase | NADP + Tetrahydrofolate ⇌ NADPH + H+ + Dihydrofolate | cytosol | 1.5.1.3 | UBS53628.1 | -
rxn01602_c0: Dihydrofolate:NADP+ oxidoreductase | Dihydrofolate + NADP ⇌ Folate + NADPH + H+ | cytosol | 1.5.1.3 | UBS53628.1 | -

Genes: UBS54677.1, UBS54497.1, UBS53934.1, UBS53361.1, UBS53935.1, UBS54060.1, UBS53628.1